Blood group biosynthesis in Homo sapiens
Subsystem of blankName (QuantitativeBiology/ai-hackathon-humangem), a genome-scale metabolic model of Homo sapiens. It holds 49 reactions and 16 genes.

1. MAR08275, EC 2.4.1.206
   LacCer pool + UDP-N-acetylglucosamine => H+ + lc3Cer + UDP  (Golgi apparatus)
   Genes: B3GNT5

2. MAR08276, EC 2.4.1.-
   lc3Cer + UDP-galactose => H+ + lc4Cer + UDP  (Golgi apparatus)
   Genes: B3GALT5

3. MAR08262, EC 2.4.1.69
   GDP-L-fucose + lc4Cer => GDP + H+ + type I H glycolipid  (Golgi apparatus)
   Genes: FUT1 or FUT2

4. MAR08263
   type I H glycolipid + UDP-N-acetyl-D-galactosamine => H+ + type I A glycolipid + UDP  (Golgi apparatus)
   Genes: ABO

5. MAR08264, EC 2.4.1.65
   GDP-L-fucose + type I A glycolipid => fucacgalfucgalacglcgalgluside heparan sulfate + GDP + H+  (Golgi apparatus)
   Genes: FUT5 or FUT6 or FUT3

6. MAR08267, EC 2.4.1.40
   type I H glycolipid + UDP-galactose => H+ + type I B glycolipid + UDP  (Golgi apparatus)
   Genes: ABO

7. MAR08268, EC 2.4.1.65
   GDP-L-fucose + type I B glycolipid => fucgalfucgalacglcgalgluside heparan sulfate + GDP + H+  (Golgi apparatus)
   Genes: FUT5 or FUT6 or FUT3

8. MAR08271, EC 2.4.1.65
   GDP-L-fucose + type I H glycolipid => GDP + glycolipid + H+  (Golgi apparatus)
   Genes: FUT5 or FUT6 or FUT3

9. Fucosyltransferase 3 (Galactoside 3 (4)-L-Fucosyltransferase, Lewis Blood Group Included) 1, EC 2.4.1.65
   GDP-L-fucose + type I H glycolipid => GDP + H+ + Leb Glycolipid  (Golgi apparatus)
   Genes: FUT3
   Evidence: PMID 12424536, 12493760, 1977660

10. MAR08318, EC 2.4.99.6
   CMP-N-acetylneuraminate + lc4Cer => acngalacglcgalgluside heparan sulfate + CMP + H+  (Golgi apparatus)
   Genes: ST3GAL4 or ST3GAL3

11. MAR08319
   acngalacglcgalgluside heparan sulfate + GDP-L-fucose => GDP + H+ + IV3Neu5Ac,III4Fuc-Lc4Cer  (Golgi apparatus)
   Genes: FUT3

12. MAR08277, EC 2.4.1.-
   lc3Cer + UDP-galactose => H+ + lactoneotetraosylceramide + UDP  (Golgi apparatus)
   Genes: B3GNT3

13. MAR08278, EC 2.4.1.-
   lactoneotetraosylceramide + UDP-N-acetylglucosamine => H+ + nLc5Cer + UDP  (Golgi apparatus)
   Genes: B3GNT2

14. MAR08279, EC 2.4.1.-
   nLc5Cer [Golgi apparatus] + UDP-galactose [Golgi apparatus] => H+ [Golgi apparatus] + nLc6Cer [cytosol] + UDP [Golgi apparatus]
   Genes: B3GNT3

15. UDP-GlcNac:Betagal Beta-1, 3-N-Acetylglucosaminyltransferase 3, Golgi Apparatus
   nLc5Cer + UDP-galactose => H+ + nLc6Cer + UDP  (Golgi apparatus)
   Genes: B3GNT3
   Evidence: PMID 10072769

16. MAR08291, EC 2.4.1.69
   GDP-L-fucose + nLc6Cer => GDP + H+ + VI2Fuc-nLc6  (Golgi apparatus)
   Genes: FUT1 or FUT2

17. MAR08292, EC 2.4.1.40
   UDP-N-acetyl-D-galactosamine + VI2Fuc-nLc6 => acgalfucgalacglcgal14acglcgalgluside heparan sulfate + H+ + UDP  (Golgi apparatus)
   Genes: ABO

18. MAR08293, EC 2.4.1.-
   acgalfucgalacglcgal14acglcgalgluside heparan sulfate + UDP-galactose => galacgalfucgalacglcgal14acglcgalgluside heparan sulfate + H+ + UDP  (Golgi apparatus)
   Genes: B3GNT3

19. MAR08294, EC 2.4.1.69
   galacgalfucgalacglcgal14acglcgalgluside heparan sulfate + GDP-L-fucose => fucgalacgalfucgalacglcgal14acglcgalgluside heparan sulfate + GDP + H+  (Golgi apparatus)
   Genes: FUT1 or FUT2

20. MAR08295, EC 2.4.1.40
   fucgalacgalfucgalacglcgal14acglcgalgluside heparan sulfate + UDP-N-acetyl-D-galactosamine => H+ + type IIIAb + UDP  (Golgi apparatus)
   Genes: ABO

21. MAR08298, EC 2.4.1.40
   UDP-galactose + VI2Fuc-nLc6 => galfucgalacglcgal14acglcgalgluside heparan sulfate + H+ + UDP  (Golgi apparatus)
   Genes: ABO

22. MAR08330, EC 2.4.1.-
   GDP-L-fucose + VI2Fuc-nLc6 => fucfucgalacglcgal14acglcgalgluside heparan sulfate + GDP + H+  (Golgi apparatus)
   Genes: FUT9

23. MAR08331, EC 2.4.1.-
   fucfucgalacglcgal14acglcgalgluside heparan sulfate + GDP-L-fucose => fucfucfucgalacglcgal14acglcgalgluside heparan sulfate + GDP + H+  (Golgi apparatus)
   Genes: FUT9

24. MAR08305
   nLc6Cer + UDP-N-acetylglucosamine => H+ + nLc7Cer + UDP  (Golgi apparatus)
   Genes: B3GNT2

25. MAR08306, EC 2.4.1.-
   nLc7Cer + UDP-galactose => H+ + nLc8Cer + UDP  (Golgi apparatus)
   Genes: B3GNT3

26. MAR08307, EC 2.4.1.-
   GDP-L-fucose + nLc8Cer => fucgalacglc13galacglcgal14acglcgalgluside heparan sulfate + GDP + H+  (Golgi apparatus)
   Genes: FUT9

27. MAR08308, EC 2.4.1.-
   fucgalacglc13galacglcgal14acglcgalgluside heparan sulfate + GDP-L-fucose => fucfucgalacglc13galacglcgal14acglcgalgluside heparan sulfate + GDP + H+  (Golgi apparatus)
   Genes: FUT9

28. MAR08309, EC 2.4.1.-
   fucfucgalacglc13galacglcgal14acglcgalgluside heparan sulfate + GDP-L-fucose => fucfucfucgalacglc13galacglcgal14acglcgalgluside heparan sulfate + GDP + H+  (Golgi apparatus)
   Genes: FUT9

29. MAR08316, EC 2.4.1.150
   nLc6Cer + UDP-N-acetylglucosamine => G00077 + H+ + UDP  (Golgi apparatus)
   Genes: GCNT2

30. MAR08317, EC 2.4.1.-
   G00077 [Golgi apparatus] + UDP-galactose [Golgi apparatus] => H+ [cytosol] + iso-nLc8Cer [cytosol] + UDP [Golgi apparatus]
   Genes: B3GNT3

31. UDP-GlcNac:Betagal Beta-1, 3-N-Acetylglucosaminyltransferase 3, Golgi Apparatus
   G00077 + UDP-galactose => H+ + UDP + I-Antigen  (Golgi apparatus)
   Genes: B3GNT3
   Evidence: PMID 10072769

32. Galactoside 2-Alpha-L-Fucosyltransferase 1, EC 2.4.1.69
   2 GDP-L-fucose + I-Antigen => fucfucgalacglcgalacglcgal14acglcgalgluside heparan sulfate + 2 GDP + 2 H+  (Golgi apparatus)
   Genes: FUT1
   Evidence: PMID 2118655

33. MAR08302, EC 2.4.1.40
   fucfucgalacglcgalacglcgal14acglcgalgluside heparan sulfate + 2 UDP-galactose => galgalfucfucgalacglcgalacglcgal14acglcgalgluside heparan sulfate + 2 H+ + 2 UDP  (Golgi apparatus)
   Genes: ABO

34. MAR08332, EC 2.4.1.-
   GDP-L-fucose + nLc6Cer => GDP + H+ + V3Fuc-nLc6Cer  (Golgi apparatus)
   Genes: FUT9

35. MAR08333, EC 2.4.1.-
   GDP-L-fucose + V3Fuc-nLc6Cer => fucfuc132galacglcgal14acglcgalgluside heparan sulfate + GDP + H+  (Golgi apparatus)
   Genes: FUT9

36. MAR08334, EC 2.4.1.-
   GDP-L-fucose + nLc6Cer => GDP + H+ + III3Fuc-nLc6Cer  (Golgi apparatus)
   Genes: FUT9

37. MAR08337, EC 2.4.99.10
   CMP-N-acetylneuraminate + nLc6Cer => CMP + H+ + VI3NeuAc-nLc6Cer  (Golgi apparatus)
   Genes: ST3GAL6

38. MAR08280, EC 2.4.1.69
   GDP-L-fucose + lactoneotetraosylceramide => GDP + H+ + type II H glycolipid  (Golgi apparatus)
   Genes: FUT1 or FUT2

39. MAR08281, EC 2.4.1.40
   type II H glycolipid + UDP-galactose => galfuc12gal14acglcgalgluside heparan sulfate + H+ + UDP  (Golgi apparatus)
   Genes: ABO

40. MAR08284, EC 2.4.1.40
   type II H glycolipid + UDP-N-acetyl-D-galactosamine => acgalfuc12gal14acglcgalgluside heparan sulfate + H+ + UDP  (Golgi apparatus)
   Genes: ABO

41. MAR08285, EC 2.4.1.-
   acgalfuc12gal14acglcgalgluside heparan sulfate + UDP-galactose => galacgalfuc12gal14acglcgalgluside heparan sulfate + H+ + UDP  (Golgi apparatus)
   Genes: B3GNT3

42. MAR08286, EC 2.4.1.69
   galacgalfuc12gal14acglcgalgluside heparan sulfate + GDP-L-fucose => GDP + H+ + type III H glycolipid  (Golgi apparatus)
   Genes: FUT1 or FUT2

43. MAR08288, EC 2.4.1.40
   type III H glycolipid + UDP-N-acetyl-D-galactosamine => H+ + type III A glycolipid + UDP  (Golgi apparatus)
   Genes: ABO

44. MAR08287, EC 2.4.1.-
   GDP-L-fucose + type II H glycolipid => GDP + glycolipid + H+  (Golgi apparatus)
   Genes: FUT9

45. Alpha- (1, 3)-Fucosyltransferase, EC 2.4.1.152
   GDP-L-fucose + type II H glycolipid => GDP + H+ + Ley Glycolipid  (Golgi apparatus)
   Genes: FUT9
   Evidence: PMID 10386598

46. MAR08322, EC 2.4.1.-
   GDP-L-fucose + lactoneotetraosylceramide => GDP + H+ + lacto-N-fucopentaosyl-III-ceramide  (Golgi apparatus)
   Genes: FUT9

47. MAR08325, EC 2.4.99.10
   CMP-N-acetylneuraminate + lactoneotetraosylceramide => CMP + H+ + sialyl-3-paragloboside  (Golgi apparatus)
   Genes: ST3GAL6

48. MAR08326, EC 2.4.1.-
   GDP-L-fucose + sialyl-3-paragloboside => GDP + H+ + IV3NeuAc,III3Fuc-nLc4Cer  (Golgi apparatus)
   Genes: FUT9

49. MAR08327, EC 2.4.99.-
   CMP-N-acetylneuraminate + sialyl-3-paragloboside => 3,8-LD1 + CMP + H+  (Golgi apparatus)
   Genes: ST8SIA5